Cardiolipin Biosynthesis CL(16:0/16:0/18:0/18:1(11Z)) (SMP0083386, PW084404)

Organism: Caenorhabditis elegans
Category: Metabolic

Summary
Cardiolipin (CL) is an important component of the inner mitochondrial membrane where it constitutes about 20% of the total lipid composition. It is essential for the optimal function of numerous enzymes that are involved in mitochondrial energy metabolism (Wikipedia). Cardiolipin biosynthesis occurs mainly in the mitochondria, but there also exists an alternative synthesis route for CDP-diacylglycerol that takes place in the endoplasmic reticulum. This second route may supplement this pathway. All membrane-localized enzymes are coloured dark green in the image. First, dihydroxyacetone phosphate (or glycerone phosphate) from glycolysis is used by the cytosolic enzyme glycerol-3-phosphate dehydrogenase [NAD(+)] to synthesize sn-glycerol 3-phosphate. Second, the mitochondrial outer membrane enzyme glycerol-3-phosphate acyltransferase esterifies an acyl-group to the sn-1 position of sn-glycerol 3-phosphate to form 1-acyl-sn-glycerol 3-phosphate (lysophosphatidic acid or LPA). Third, the enzyme 1-acyl-sn-glycerol-3-phosphate acyltransferase converts LPA into phosphatidic acid (PA or 1,2-diacyl-sn-glycerol 3-phosphate) by esterifying an acyl-group to the sn-2 position of the glycerol backbone. PA is then transferred to the inner mitochondrial membrane to continue cardiolipin synthesis. Fourth, magnesium-dependent phosphatidate cytidylyltransferase catalyzes the conversion of PA into CDP-diacylglycerol. Fifth, CDP-diacylglycerol--glycerol-3-phosphate 3-phosphatidyltransferase synthesizes phosphatidylglycerophosphate (PGP). Sixth, phosphatidylglycerophosphatase and protein-tyrosine phosphatase dephosphorylates PGP to form phosphatidylglycerol (PG). Last, cardiolipin synthase catalyzes the synthesis of cardiolipin by transferring a phosphatidyl group from a second CDP-diacylglycerol to PG.

Steps
1. NADH + Dihydroxyacetone phosphate + Hydrogen Ion => NAD + Glycerol 3-phosphate; catalyst: Glycerol-3-phosphate dehydrogenase [NAD(+)], cytoplasmic (gpdh-2)
2. Palmityl-CoA + Glycerol 3-phosphate => Coenzyme A + LPA(16:0/0:0); catalyst: Probable glycerol-3-phosphate acyltransferase, mitochondrial (acl-6)
3. Palmityl-CoA + LPA(16:0/0:0) => Coenzyme A + PA(16:0/16:0); catalyst: Putative 1-acyl-sn-glycerol-3-phosphate acyltransferase acl-1 (acl-1)
4. Transport: PA(16:0/16:0) [Mitochondrial Outer Membrane] => PA(16:0/16:0) [Mitochondrial Inner Membrane]
5. Cytidine triphosphate + PA(16:0/16:0) => Pyrophosphate + CDP-DG(16:0/16:0); catalyst: Phosphatidate cytidylyltransferase (cdgs-1); EC 2.7.7.41
6. Glycerol 3-phosphate + CDP-DG(16:0/16:0) => Cytidine monophosphate + PGP(16:0/16:0); catalyst: CDP-diacylglycerol--glycerol-3-phosphate 3-phosphatidyltransferase (pgs-1); EC 2.7.8.5
7. Water + PGP(16:0/16:0) => PG(16:0/16:0) + Phosphate; catalyst: Uncharacterized protein (F13D11.3)
8. PG(16:0/16:0) + CDP-DG(18:0/18:1(11Z)) => Cytidine monophosphate + CL(16:0/16:0/18:0/18:1(11Z)); catalyst: Probable cardiolipin synthase (CMP-forming) (crls-1)

Linked pathways
Glycolysis via Dihydroxyacetone phosphate

Proteins
Probable glycerol-3-phosphate dehydrogenase 2 (gpdh-2, P34517); Probable cardiolipin synthase (CMP-forming) (crls-1, O01916); Uncharacterized protein (F13D11.3, Q19388); CDP-diacylglycerol--glycerol-3-phosphate 3-phosphatidyltransferase (pgs-1, Q9BL79); Phosphatidate cytidylyltransferase (cdgs-1, P53439); Putative 1-acyl-sn-glycerol-3-phosphate acyltransferase acl-1 (acl-1, Q93841); Probable glycerol-3-phosphate acyltransferase, mitochondrial (acl-6, Q22949)

Metabolites
CDP-DG(16:0/16:0); CDP-DG(18:0/18:1(11Z)); CL(16:0/16:0/18:0/18:1(11Z)); Coenzyme A; Cytidine monophosphate; Cytidine triphosphate; Dihydroxyacetone phosphate; Glycerol 3-phosphate; Hydrogen Ion; LPA(16:0/0:0); NAD; NADH; PA(16:0/16:0); PG(16:0/16:0); PGP(16:0/16:0); Palmityl-CoA; Phosphate; Pyrophosphate; Water